E_coli_H10407 (behzadk/ParaGEM): Anaplerotic Reactions
Organism: an organism or community that the file does not name
8 reactions and 10 genes.
The model file names no subsystems; reactions are grouped by the subsystem or pathway that their identifiers have in BiGG, VMH, KEGG or MetaCyc, so a group may be only a fragment of its pathway.

reaction | equation | compartment | EC | gene rule | PMID
Isocitrate lyase | Isocitrate → Glyoxylate + Succinate | cytosol | 4.1.3.1 | CBJ03776_1 | -
Malate synthase | Acetyl-CoA + Glyoxylate + H2O → Coenzyme A + H+ + L-Malate | cytosol | 2.3.3.9 | CBJ02743_1 or CBJ03775_1 | -
Malic enzyme (NAD) | L-Malate + Nicotinamide adenine dinucleotide → CO2 + Nicotinamide adenine dinucleotide - reduced + Pyruvate | cytosol | 1.1.1.39 | CBJ01053_1 | -
Malic enzyme (NADP) | L-Malate + Nicotinamide adenine dinucleotide phosphate → CO2 + Nicotinamide adenine dinucleotide phosphate - reduced + Pyruvate | cytosol | 1.1.1.40 | CBJ02071_1 | -
Inorganic diphosphatase | H2O + Diphosphate → H+ + 2 Phosphate | cytosol | 3.6.1.1 | CBJ02111_1 or CBJ02435_1 or CBJ04084_1 | -
Inorganic triphosphatase | H2O + Inorganic triphosphate → H+ + Phosphate + Diphosphate | cytosol | 3.6.1.25 | CBJ02111_1 or CBJ02435_1 | -
Phosphoenolpyruvate carboxylase | CO2 + H2O + Phosphoenolpyruvate → H+ + Oxaloacetate + Phosphate | cytosol | 4.1.1.31 | CBJ03729_1 | -
Phosphoenolpyruvate carboxykinase | ATP + Oxaloacetate → ADP + CO2 + Phosphoenolpyruvate | cytosol | 4.1.1.49 | CBJ03155_1 | -